TRUNC_070 (petemeng/metagenomics-best-practices): mevalonate pathway II (archaea)
Organism: an organism or community that the file does not name
22 reactions and 2 genes.

reaction | equation | compartment | EC | gene rule | PMID
rxn00598_c0: Succinyl-CoA:acetyl-CoA C-acyltransferase | CoA + 3-Oxoadipyl-CoA -> Acetyl-CoA + Succinyl-CoA | cytosol | 2.3.1.16, 2.3.1.9 | TRUNC_070__k141_18579_16 or TRUNC_070__k141_56029_11 | -
rxn00178_c0: Acetyl-CoA:acetyl-CoA C-acetyltransferase | 2 Acetyl-CoA <-> CoA + Acetoacetyl-CoA | cytosol | 2.3.1.16, 2.3.1.9 | TRUNC_070__k141_18579_16 or TRUNC_070__k141_56029_11 | -
rxn00676_c0: acetyl-CoA:propanoyl-CoA 2-C-acetyltransferase | Acetyl-CoA + Propionyl-CoA <-> CoA + 2-Methylacetoacetyl-CoA | cytosol | 2.3.1.16, 2.3.1.9 | TRUNC_070__k141_18579_16 or TRUNC_070__k141_56029_11 | -
rxn00874_c0: butanoyl-CoA:acetyl-CoA C-butanoyltransferase | Acetyl-CoA + Butyryl-CoA <-> CoA + 3-Oxohexanoyl-CoA | cytosol | 2.3.1.16, 2.3.1.9 | TRUNC_070__k141_18579_16 or TRUNC_070__k141_56029_11 | -
rxn02680_c0: Octanoyl-CoA:acetyl-CoA C-acyltransferase | Acetyl-CoA + Octanoyl-CoA <-> CoA + 3-Oxodecanoyl-CoA | cytosol | 2.3.1.16, 2.3.1.9 | TRUNC_070__k141_18579_16 or TRUNC_070__k141_56029_11 | -
rxn02804_c0: myristoyl-CoA:acetylCoA C-myristoyltransferase | Acetyl-CoA + Myristoyl-CoA <-> CoA + 3-Oxopalmitoyl-CoA | cytosol | 2.3.1.16, 2.3.1.9 | TRUNC_070__k141_18579_16 or TRUNC_070__k141_56029_11 | -
rxn03243_c0: Decanoyl-CoA:acetyl-CoA C-acyltransferase | Acetyl-CoA + Decanoyl-CoA <-> CoA + 3-Oxododecanoyl-CoA | cytosol | 2.3.1.16, 2.3.1.9 | TRUNC_070__k141_18579_16 or TRUNC_070__k141_56029_11 | -
rxn03248_c0: Hexanoyl-CoA:acetyl-CoA C-acyltransferase | Acetyl-CoA + Hexanoyl-CoA <-> CoA + 3-Oxooctanoyl-CoA | cytosol | 2.3.1.16, 2.3.1.9 | TRUNC_070__k141_18579_16 or TRUNC_070__k141_56029_11 | -
rxn03796_c0: rxn03796 | CoA + Benzoyl acetyl-CoA <-> H+ + Acetyl-CoA + Benzoyl-CoA | cytosol | 2.3.1.16, 2.3.1.9 | TRUNC_070__k141_18579_16 or TRUNC_070__k141_56029_11 | -
rxn05831_c0: Acyl-CoA:acetyl-CoA C-acyltransferase | Acetyl-CoA + Acyl-CoA <-> CoA + 3-Oxoacyl-CoA | cytosol | 2.3.1.16, 2.3.1.9 | TRUNC_070__k141_18579_16 or TRUNC_070__k141_56029_11 | -
rxn06510_c0: Lauroyl-CoA:acetyl-CoA C-acyltransferase | Acetyl-CoA + Lauroyl-CoA <-> CoA + 3-Oxotetradecanoyl-CoA | cytosol | 2.3.1.16, 2.3.1.9 | TRUNC_070__k141_18579_16 or TRUNC_070__k141_56029_11 | -
rxn07681_c0: rxn07681 | Acetyl-CoA + OPC6-CoA <-> CoA + 3-Oxo-OPC8-CoA | cytosol | 2.3.1.16, 2.3.1.9 | TRUNC_070__k141_18579_16 or TRUNC_070__k141_56029_11 | -
rxn07685_c0: rxn07685 | Acetyl-CoA + OPC4-CoA <-> CoA + 3-Oxo-OPC6-CoA | cytosol | 2.3.1.16, 2.3.1.9 | TRUNC_070__k141_18579_16 or TRUNC_070__k141_56029_11 | -
rxn07689_c0: rxn07689 | Acetyl-CoA + (+)-7-Isojasmonic acid CoA <-> CoA + 3-Oxo-OPC4-CoA | cytosol | 2.3.1.16, 2.3.1.9 | TRUNC_070__k141_18579_16 or TRUNC_070__k141_56029_11 | -
rxn07727_c0: rxn07727 | Acetyl-CoA + (4Z,7Z,10Z,13Z,16Z,19Z)-Docosahexaenoyl-CoA <-> CoA + (6Z,9Z,12Z,15Z,18Z,21Z)-3-Oxotetracosahexa-6,9,12,15,18,21-enoyl-CoA | cytosol | 2.3.1.16, 2.3.1.9 | TRUNC_070__k141_18579_16 or TRUNC_070__k141_56029_11 | -
rxn07743_c0: rxn07743 | Acetyl-CoA + (4Z,7Z,10Z,13Z,16Z)-Docosapentaenoyl-CoA <-> CoA + (6Z,9Z,12Z,15Z,18Z)-3-Oxotetracosapenta-6,9,12,15,18-enoyl-CoA | cytosol | 2.3.1.16, 2.3.1.9 | TRUNC_070__k141_18579_16 or TRUNC_070__k141_56029_11 | -
rxn07880_c0: 7-methyl-3-oxo-6-octenoyl-CoA:acetyl-CoA C-acyltransferase | CoA + 7-Methyl-3-oxo-6-octenoyl-CoA <-> Acetyl-CoA + 5-Methylhex-4-enoyl-CoA | cytosol | 2.3.1.16, 2.3.1.9 | TRUNC_070__k141_18579_16 or TRUNC_070__k141_56029_11 | -
rxn07884_c0: 3-methylcrotonyl-CoA:acetyl-CoA C-acyltransferase | CoA + 5-Methyl-3-oxo-4-hexenoyl-CoA <-> H+ + Acetyl-CoA + Dimethylacryloyl-CoA | cytosol | 2.3.1.16, 2.3.1.9 | TRUNC_070__k141_18579_16 or TRUNC_070__k141_56029_11 | -
rxn00830_c0: Isopentenyl-diphosphate delta3-delta2-isomerase | Isopentenyldiphosphate <-> DMAPP | cytosol | 5.3.3.2 | - | -
rxn03288_c0: acetyl-CoA C-acyltransferase, putative / 3-ketoacyl-CoA thiolase, putative | CoA + 3alpha,7alpha-Dihydroxy-5beta-24-oxocholestanoyl-CoA -> Propionyl-CoA + Chenodeoxyglycocholoyl-CoA | cytosol | 2.3.1.16, 2.3.1.9 | TRUNC_070__k141_18579_16 or TRUNC_070__k141_56029_11 | -
rxn08767_c0: 3-ketoacyl-CoA thiolase | CoA + 3-Oxostearoyl-CoA -> H+ + Acetyl-CoA + Palmitoyl-CoA | cytosol | 2.3.1.16, 2.3.1.9 | TRUNC_070__k141_18579_16 or TRUNC_070__k141_56029_11 | -
rxn13773_c0: Isopentenyl phosphate isomerase | Isopentenyl phosphate <-> DMAP | cytosol | 5.3.3.2 | - | -

Genes: TRUNC_070__k141_18579_16, TRUNC_070__k141_56029_11